Valine, leucine and isoleucine biosynthesis in Liquorilactobacillus cacaonum DSM 21116
Subsystem of Lactobacillus cacaonum DSM 21116 (Tjmoutinho/Lactobacillus), a genome-scale metabolic model of Liquorilactobacillus cacaonum DSM 21116. It holds 6 reactions and 4 genes.
The model file names no subsystems; reactions are grouped by the subsystem or pathway that their identifiers have in BiGG, VMH, KEGG or MetaCyc, so a group may be only a fragment of its pathway.

- 3-Isopropylmalate ⇌ H2O + 2-Isopropylmaleate in the cytosol. 3-Isopropylmalate hydro-lyase (EC 4.2.1.33), encoded by 1423729_._3_._peg_._196 or 1423729_._3_._peg_._197 or (1423729_._3_._peg_._196 and 1423729_._3_._peg_._197).
- 2-Isopropylmalate ⇌ H2O + 2-Isopropylmaleate in the cytosol. 2-Isopropylmalate hydro-lyase (EC 4.2.1.33), encoded by 1423729_._3_._peg_._196 or 1423729_._3_._peg_._197 or (1423729_._3_._peg_._196 and 1423729_._3_._peg_._197).
- NAD + 3-Isopropylmalate ⇌ NADH + H+ + 2-isopropyl-3-oxosuccinate in the cytosol. 3-Isopropylmalate:NAD+ oxidoreductase (EC 1.1.1.85), encoded by 1423729_._3_._peg_._198 or 1423729_._3_._peg_._198.
- H+ + 2-isopropyl-3-oxosuccinate → CO2 + 4MOP in the cytosol. 2-Oxo-4-methyl-3-carboxypentanoate decarboxylation, encoded by 1423729_._3_._peg_._198.
- 2,3-Dihydroxy-3-methylvalerate → H2O + 3MOP in the cytosol. (R)-2,3-Dihydroxy-3-methylpentanoate hydro-lyase (EC 4.2.1.9), encoded by 1423729_._3_._peg_._842.
- NADH + CO2 + 2-Oxobutyrate ⇌ NAD + D-erythro-3-Methylmalate in the cytosol. (2R,3S)-3-methylmalate:NAD+ oxidoreductase (EC 1.1.1.85), encoded by 1423729_._3_._peg_._198.

Genes: 1423729_._3_._peg_._196, 1423729_._3_._peg_._197, 1423729_._3_._peg_._198, 1423729_._3_._peg_._842